# 2-Oxocarboxylic acid metabolism - Enterococcus saccharolyticus
KEGG pathway esy01210
Organism: Enterococcus saccharolyticus (Prokaryotes > Bacteria > Bacilli > Enterococcus)
Projected from a reference pathway through KEGG orthologs, so not all of it need apply to this organism.
Only part of this genome's gene assignments is listed here.
Class: Pathway map

## Valine/isoleucine biosynthesis, pyruvate => valine / 2-oxobutanoate => isoleucine (module M00019, complete in this genome)
1) Pyruvate => (S)-2-Acetolactate. (S)-2-Acetolactate + CO2 <=> 2 Pyruvate (R00226, EC 2.2.1.6). Catalysed by acetolactate synthase I/III small subunit: ilvN (ACMHDP_01135).
2) (S)-2-Acetolactate <=> 3-Hydroxy-3-methyl-2-oxobutanoic acid (R05071, EC 1.1.1.86). Catalysed by ketol-acid reductoisomerase: ilvC (ACMHDP_01140).
3) 3-Hydroxy-3-methyl-2-oxobutanoic acid => (R)-2,3-Dihydroxy-3-methylbutanoate. (R)-2,3-Dihydroxy-3-methylbutanoate + NADP+ <=> 3-Hydroxy-3-methyl-2-oxobutanoic acid + NADPH + H+ (R04440, EC 1.1.1.86). Catalysed by ketol-acid reductoisomerase: ilvC.
  Alternative to steps 2-3: (S)-2-Acetolactate => (R)-2,3-Dihydroxy-3-methylbutanoate. (R)-2,3-Dihydroxy-3-methylbutanoate + NADP+ <=> (S)-2-Acetolactate + NADPH + H+ (R04439, EC 1.1.1.86). Catalysed by ketol-acid reductoisomerase: ilvC.
4) (R)-2,3-Dihydroxy-3-methylbutanoate => 3-Methyl-2-oxobutanoic acid. (R)-2,3-Dihydroxy-3-methylbutanoate <=> 3-Methyl-2-oxobutanoic acid + H2O (R04441, EC 4.2.1.9). Catalysed by dihydroxy-acid dehydratase: ilvD (ACMHDP_01125), ilvD (ACMHDP_12585).
5) 3-Methyl-2-oxobutanoic acid <=> L-Valine. Reaction R01214.
6) New starting compound: 2-Oxobutanoate => (S)-2-Aceto-2-hydroxybutanoate. Pyruvate + 2-Oxobutanoate <=> (S)-2-Aceto-2-hydroxybutanoate + CO2 (R08648, EC 2.2.1.6). Catalysed by acetolactate synthase I/III small subunit: ilvN.
7) (S)-2-Aceto-2-hydroxybutanoate <=> (R)-3-Hydroxy-3-methyl-2-oxopentanoate (R05069, EC 1.1.1.86). Catalysed by ketol-acid reductoisomerase: ilvC.
8) (R)-3-Hydroxy-3-methyl-2-oxopentanoate => (R)-2,3-Dihydroxy-3-methylpentanoate. (R)-2,3-Dihydroxy-3-methylpentanoate + NADP+ <=> (R)-3-Hydroxy-3-methyl-2-oxopentanoate + NADPH + H+ (R05068, EC 1.1.1.86). Catalysed by ketol-acid reductoisomerase: ilvC.
9) (R)-2,3-Dihydroxy-3-methylpentanoate => (S)-3-Methyl-2-oxopentanoic acid. (R)-2,3-Dihydroxy-3-methylpentanoate <=> (S)-3-Methyl-2-oxopentanoic acid + H2O (R05070, EC 4.2.1.9). Catalysed by dihydroxy-acid dehydratase: ilvD.
10) (S)-3-Methyl-2-oxopentanoic acid <=> L-Isoleucine. Reaction R02199.

## Citrate cycle, first carbon oxidation, oxaloacetate => 2-oxoglutarate (module M00010, complete in this genome)
1) Oxaloacetate + Acetyl-CoA => Citrate. Reaction R00351.
2) Citrate => Isocitrate. Citrate <=> cis-Aconitate + H2O (R01325, EC 4.2.1.3). Catalysed by aconitate hydratase A / 2-methylisocitrate dehydratase: acnA (ACMHDP_07660). Then: Isocitrate <=> cis-Aconitate + H2O (R01900, EC 4.2.1.3). Catalysed by aconitate hydratase A / 2-methylisocitrate dehydratase: acnA. Alternatively: Citrate <=> Isocitrate (R01324, EC 4.2.1.3). Catalysed by aconitate hydratase A / 2-methylisocitrate dehydratase: acnA.
3) Isocitrate => 2-Oxoglutarate. Isocitrate + NADP+ <=> Oxalosuccinate + NADPH + H+ (R01899, EC 1.1.1.42). Catalysed by isocitrate dehydrogenase: icd (ACMHDP_07665). Then: Oxalosuccinate <=> 2-Oxoglutarate + CO2 (R00268, EC 1.1.1.42). Catalysed by isocitrate dehydrogenase: icd. Alternatively: Isocitrate + NADP+ <=> 2-Oxoglutarate + CO2 + NADPH + H+ (R00267, EC 1.1.1.42). Catalysed by isocitrate dehydrogenase: icd.

## Leucine biosynthesis, 2-oxoisovalerate => 2-oxoisocaproate (module M00432, complete in this genome)
1) 3-Methyl-2-oxobutanoic acid + Acetyl-CoA => alpha-Isopropylmalate. alpha-Isopropylmalate + CoA <=> Acetyl-CoA + 3-Methyl-2-oxobutanoic acid + H2O (R01213, EC 2.3.3.13). Catalysed by 2-isopropylmalate synthase: ACMHDP_12860.
2) alpha-Isopropylmalate => (2R,3S)-3-Isopropylmalate. alpha-Isopropylmalate <=> 2-Isopropylmaleate + H2O (R03968, EC 4.2.1.33). Catalysed by 3-isopropylmalate/(R)-2-methylmalate dehydratase large subunit: leuC (ACMHDP_12870); 3-isopropylmalate/(R)-2-methylmalate dehydratase small subunit: leuD (ACMHDP_12875). Then: (2R,3S)-3-Isopropylmalate <=> 2-Isopropylmaleate + H2O (R04001, EC 4.2.1.33). Catalysed by 3-isopropylmalate/(R)-2-methylmalate dehydratase large subunit: leuC; 3-isopropylmalate/(R)-2-methylmalate dehydratase small subunit: leuD.
3) (2R,3S)-3-Isopropylmalate => 4-Methyl-2-oxopentanoate. (2R,3S)-3-Isopropylmalate + NAD+ <=> (2S)-2-Isopropyl-3-oxosuccinate + NADH + H+ (R04426, EC 1.1.1.85). Catalysed by 3-isopropylmalate dehydrogenase: leuB (ACMHDP_12865). Then: 4-Methyl-2-oxopentanoate + CO2 <=> (2S)-2-Isopropyl-3-oxosuccinate (R01652). Non-enzymatic.

## Isoleucine biosynthesis, pyruvate => 2-oxobutanoate (module M00535, partly present)
1) Pyruvate => (R)-2-Methylmalate. Reaction R07399.
2) (R)-2-Methylmalate => 2-Methylmaleate. (R)-2-Methylmalate <=> 2-Methylmaleate + H2O (R03896, EC 4.2.1.35). Catalysed by 3-isopropylmalate/(R)-2-methylmalate dehydratase large subunit: leuC; 3-isopropylmalate/(R)-2-methylmalate dehydratase small subunit: leuD.
3) 2-Methylmaleate => D-erythro-3-Methylmalate. 2-Methylmaleate + H2O <=> D-erythro-3-Methylmalate (R03898, EC 4.2.1.35). Catalysed by 3-isopropylmalate/(R)-2-methylmalate dehydratase large subunit: leuC; 3-isopropylmalate/(R)-2-methylmalate dehydratase small subunit: leuD.
4) D-erythro-3-Methylmalate => 2-Oxobutanoate. 2-Oxobutanoate + CO2 + NADH + H+ <=> D-erythro-3-Methylmalate + NAD+ (R00994, EC 1.1.1.85). Catalysed by 3-isopropylmalate dehydrogenase: leuB.

## Further reactions
  N-Acetyl-L-glutamate => N-Acetyl-L-glutamate 5-phosphate. ATP + N-Acetyl-L-glutamate <=> ADP + N-Acetyl-L-glutamate 5-phosphate (R02649, EC 2.7.2.8). Catalysed by acetylglutamate kinase: argB (ACMHDP_00670).
  N-Acetyl-L-glutamate 5-phosphate => N-Acetyl-L-glutamate 5-semialdehyde. N-Acetyl-L-glutamate 5-semialdehyde + Orthophosphate + NADP+ <=> N-Acetyl-L-glutamate 5-phosphate + NADPH + H+ (R03443, EC 1.2.1.38). Catalysed by N-acetyl-gamma-glutamyl-phosphate reductase: argC (ACMHDP_00660).
  L-Aspartate => 4-Phospho-L-aspartate. ATP + L-Aspartate <=> ADP + 4-Phospho-L-aspartate (R00480, EC 2.7.2.4). Catalysed by aspartate kinase: ACMHDP_06215.
  2-Oxoglutarate => Succinyl-CoA. 2-Oxoglutarate + CoA + NAD+ <=> Succinyl-CoA + CO2 + NADH + H+ (R08549, EC 1.2.1.105). Catalysed by dihydrolipoyl dehydrogenase: lpdA (ACMHDP_03590).
  2-Oxoadipate => Glutaryl-CoA. 2-Oxoadipate + CoA + NAD+ <=> Glutaryl-CoA + CO2 + NADH + H+ (R01933, EC 1.2.1.-). Catalysed by dihydrolipoyl dehydrogenase: lpdA.
  Pyruvate => Acetyl-CoA. Pyruvate + CoA + NAD+ <=> Acetyl-CoA + CO2 + NADH + H+ (R00209, EC 1.2.1.104). Catalysed by pyruvate dehydrogenase E1 component subunit alpha: pdhA (ACMHDP_03605); dihydrolipoyl dehydrogenase: lpdA.
  3-Methyl-2-oxobutanoic acid => 2-Methylpropanoyl-CoA. 3-Methyl-2-oxobutanoic acid + CoA + NAD+ <=> 2-Methylpropanoyl-CoA + CO2 + NADH + H+ (R01210, EC 1.2.1.25). Catalysed by dihydrolipoyl dehydrogenase: lpdA.
  (S)-3-Methyl-2-oxopentanoic acid => (S)-2-Methylbutanoyl-CoA. (S)-3-Methyl-2-oxopentanoic acid + CoA + NAD+ <=> (S)-2-Methylbutanoyl-CoA + CO2 + NADH + H+ (R03171, EC 1.2.1.25). Catalysed by dihydrolipoyl dehydrogenase: lpdA.
  alpha-Isopropylmalate => (2R,3S)-3-Isopropylmalate. (2R,3S)-3-Isopropylmalate <=> alpha-Isopropylmalate (R10170, EC 4.2.1.33). Catalysed by 3-isopropylmalate/(R)-2-methylmalate dehydratase large subunit: leuC; 3-isopropylmalate/(R)-2-methylmalate dehydratase small subunit: leuD.
  (2R,3S)-3-Isopropylmalate => 4-Methyl-2-oxopentanoate. (2R,3S)-3-Isopropylmalate + NAD+ <=> 4-Methyl-2-oxopentanoate + CO2 + NADH + H+ (R10052, EC 1.1.1.85). Catalysed by 3-isopropylmalate dehydrogenase: leuB.
  4-Methyl-2-oxopentanoate => 3-Methylbutanoyl-CoA. 4-Methyl-2-oxopentanoate + CoA + NAD+ <=> 3-Methylbutanoyl-CoA + CO2 + NADH + H+ (R01651, EC 1.2.1.25). Catalysed by dihydrolipoyl dehydrogenase: lpdA.
  2-(2'-Methylthio)ethylmalic acid <=> 3-(2'-Methylthio)ethylmalic acid (R08620, EC 4.2.1.170). Catalysed by 3-isopropylmalate/(R)-2-methylmalate dehydratase large subunit: leuC.
  2-(3'-Methylthio)propylmalic acid <=> 3-(3'-Methylthio)propylmalic acid (R08624, EC 4.2.1.170). Catalysed by 3-isopropylmalate/(R)-2-methylmalate dehydratase large subunit: leuC.
  2-(4'-Methylthio)butylmalic acid <=> 3-(4'-Methylthio)butylmalic acid (R08628, EC 4.2.1.170). Catalysed by 3-isopropylmalate/(R)-2-methylmalate dehydratase large subunit: leuC.
  2-(5'-Methylthio)pentylmalic acid <=> 3-(5'-Methylthio)pentylmalic acid (R08634, EC 4.2.1.170). Catalysed by 3-isopropylmalate/(R)-2-methylmalate dehydratase large subunit: leuC.
  2-(6'-Methylthio)hexylmalic acid <=> 3-(6'-Methylthio)hexylmalic acid (R08641, EC 4.2.1.170). Catalysed by 3-isopropylmalate/(R)-2-methylmalate dehydratase large subunit: leuC.
  2-(7'-Methylthio)heptylmalic acid <=> 3-(7'-Methylthio)heptylmalic acid (R08645, EC 4.2.1.170). Catalysed by 3-isopropylmalate/(R)-2-methylmalate dehydratase large subunit: leuC.

## Modules complete in this genome
  Valine/isoleucine biosynthesis, pyruvate => valine / 2-oxobutanoate => isoleucine (M00019)
  Ornithine biosynthesis, glutamate => ornithine (M00028)
  Citrate cycle, first carbon oxidation, oxaloacetate => 2-oxoglutarate (M00010)
  Leucine biosynthesis, 2-oxoisovalerate => 2-oxoisocaproate (M00432)
